1302.322 (emmamglass/ProbioticsAndWomensHealth): Xylene degradation
Organism: Streptococcus gordonii
7 reactions and 3 genes.
The model file names no subsystems; reactions are grouped by the subsystem or pathway that their identifiers have in BiGG, VMH, KEGG or MetaCyc, so a group may be only a fragment of its pathway.
The model names genes by KEGG entries, such as spn:SP_1017. These are probably homologs, not this organism's own genes.

- 2-Hydroxy-5-methyl-cis,cis-muconate <-> 2-Oxo-5-methyl-cis-muconate in the cytosol. 2-Hydroxy-5-Methyl-Cis,Cis-Muconate 2-Oxo-5-Methyl-Cis-Muconate Isomerase (EC 5.3.2.-), encoded by spn:SP_1017.
- Toluate + NADPH + O2 + H+ -> 4-Methylcyclohexa-3,5-diene-1,2-cis-diol-1-carboxylic acid + NADP in the cytosol. rxn03603 (EC 1.14.12.-), encoded by rot:FIV09_19525.
- o-Toluate + NADH + O2 + H+ -> 1,2-Dihydroxy-6-methylcyclohexa-3,5-dienecarboxylate + NAD in the cytosol. rxn03728 (EC 1.14.12.-), encoded by rot:FIV09_19525.
- NADH + O2 + H+ + Toluate -> 4-Methylcyclohexa-3,5-diene-1,2-cis-diol-1-carboxylic acid + NAD in the cytosol. benzoate 1,2-dioxygenase (EC 1.14.12.-), encoded by rot:FIV09_19525.
- m-toluate + NADH + O2 + H+ -> 1,2-Dihydroxy-3-methylcyclohexa-3,5-dienecarboxylate + NAD in the cytosol. benzoate 1,2-dioxygenase (EC 1.14.12.-), encoded by rot:FIV09_19525.
- 4-Methylcatechol + O2 -> 2-Hydroxy-5-methyl-cis,cis-muconic semialdehyde + H+ in the cytosol. 4-Methylcatechol:oxygen 2,3-oxidoreductase(decyclizing) (EC 1.13.11.2), encoded by ssa:SSA_1584.
- 3-Methylcatechol + O2 -> 2-Hydroxy-6-oxo-hept-2,4-dienoate + H+ in the cytosol. 3-Methylcatechol:oxygen 2,3-oxidoreductase(decyclizing) (EC 1.13.11.2), encoded by ssa:SSA_1584.

Genes: spn:SP_1017, rot:FIV09_19525, ssa:SSA_1584